stearate biosynthesis II (bacteria and plants) in an organism or community that the file does not name
Subsystem of GCA_036503815.1 (dienerlab/2026_strain_course), a genome-scale metabolic model of an organism or community that the file does not name. It holds 114 reactions and 15 genes.

reaction | equation | compartment | EC | gene rule | PMID
rxn00873_c0: Butanoate:CoA ligase (AMP-forming) | ATP + CoA + Butyrate => PPi + H+ + AMP + Butyryl-CoA | cytosol | 6.2.1.2, 6.2.1.3 | AP027764_1_2073 or AP027764_1_2174 or AP027764_1_3781 | -
rxn00947_c0: Palmitate:CoA ligase (AMP-forming) | ATP + CoA + Palmitate => PPi + H+ + AMP + Palmitoyl-CoA | cytosol | 6.2.1.2, 6.2.1.3 | AP027764_1_2073 or AP027764_1_2174 or AP027764_1_3781 | -
rxn05247_c0: FACOAL140(ISO) | ATP + CoA + fa1 => PPi + AMP + fa1coa | cytosol | 6.2.1.2, 6.2.1.3 | AP027764_1_2073 or AP027764_1_2174 or AP027764_1_3781 | -
rxn05248_c0: FACOAL150(anteiso) | ATP + CoA + fa4 => PPi + AMP + fa4coa | cytosol | 6.2.1.2, 6.2.1.3 | AP027764_1_2073 or AP027764_1_2174 or AP027764_1_3781 | -
rxn05249_c0: FACOAL150(ISO) | ATP + CoA + fa3 => PPi + AMP + fa3coa | cytosol | 6.2.1.2, 6.2.1.3 | AP027764_1_2073 or AP027764_1_2174 or AP027764_1_3781 | -
rxn05250_c0: FACOAL160(ISO) | ATP + CoA + fa6 => PPi + AMP + fa6coa | cytosol | 6.2.1.2, 6.2.1.3 | AP027764_1_2073 or AP027764_1_2174 or AP027764_1_3781 | -
rxn05251_c0: FACOAL170(anteiso) | ATP + CoA + fa12 => PPi + AMP + fa12coa | cytosol | 6.2.1.2, 6.2.1.3 | AP027764_1_2073 or AP027764_1_2174 or AP027764_1_3781 | -
rxn05252_c0: FACOAL170(ISO) | ATP + CoA + fa11 => PPi + AMP + fa11coa | cytosol | 6.2.1.2, 6.2.1.3 | AP027764_1_2073 or AP027764_1_2174 or AP027764_1_3781 | -
rxn05324_c0: Dodecanoyl-[acyl-carrier protein]:malonyl-CoA C-acyltransferase(decarboxylating, oxoacyl- and enoyl-reducing) | H+ + NADH + (2E)-Dodecenoyl-[acp] => NAD + Dodecanoyl-ACP | cytosol | 2.3.1.85, 2.3.1.86 | AP027764_1_2073 or AP027764_1_2174 or AP027764_1_2554 or AP027764_1_3781 or AP027764_1_778 | -
rxn05345_c0: dodecanoyl-[acyl-carrier-protein]:malonyl-[acyl-carrier-protein] C-acyltransferase (decarboxylating) | H+ + Dodecanoyl-ACP + Malonyl-acyl-carrierprotein- => CO2 + 3-oxotetradecanoyl-acp + ACP | cytosol | 2.3.1.85, 2.3.1.86 | AP027764_1_1469 or AP027764_1_2073 or AP027764_1_2174 or AP027764_1_2732 or AP027764_1_2736 or AP027764_1_3781 or AP027764_1_778 | -
rxn05342_c0: (3R)-3-Hydroxytetradecanoyl-[acyl-carrier-protein]:NADP+ oxidoreductase | NADP + HMA <=> H+ + NADPH + 3-oxotetradecanoyl-acp | cytosol | 2.3.1.85, 2.3.1.86 | AP027764_1_2073 or AP027764_1_2174 or AP027764_1_2734 or AP027764_1_3781 or AP027764_1_778 | -
rxn06556_c0: Dodecanoyl-[acyl-carrier-protein] hydrolase | H2O + Dodecanoyl-ACP => H+ + ACP + ddca | cytosol | 3.1.2.14 | AP027764_1_261 or AP027764_1_293 or AP027764_1_3309 or AP027764_1_3324 | -
rxn09452_c0: acyl-coenzyme A ligase | ATP + CoA + ddca => PPi + H+ + AMP + Lauroyl-CoA | cytosol | 6.2.1.2, 6.2.1.3 | AP027764_1_2073 or AP027764_1_2174 or AP027764_1_3781 | -
rxn05329_c0: (3R)-3-Hydroxybutanoyl-[acyl-carrier-protein] hydro-lyase | (R)-3-Hydroxybutanoyl-[acyl-carrier protein] => H2O + But-2-enoyl-[acyl-carrier protein] | cytosol | 4.2.1.59 | AP027764_1_2879 or AP027764_1_3636 | -
rxn05322_c0: Butyryl-[acyl-carrier protein]:malonyl-CoA C-acyltransferase(decarboxylating, oxoacyl- and enoyl-reducing) | H+ + NADH + But-2-enoyl-[acyl-carrier protein] => NAD + Butyryl-ACP | cytosol | 2.3.1.85, 2.3.1.86 | AP027764_1_2073 or AP027764_1_2174 or AP027764_1_2554 or AP027764_1_3781 or AP027764_1_778 | -
rxn05346_c0: butyryl-[acyl-carrier protein]:malonyl-[acyl-carrier-protein] C-acyltransferase (decarboxylating) | H+ + Butyryl-ACP + Malonyl-acyl-carrierprotein- => CO2 + 3-Oxohexanoyl-[acp] + ACP | cytosol | 2.3.1.85, 2.3.1.86 | AP027764_1_1469 or AP027764_1_2073 or AP027764_1_2174 or AP027764_1_2732 or AP027764_1_2736 or AP027764_1_3781 or AP027764_1_778 | -
rxn05337_c0: (3R)-3-Hydroxyhexanoyl-[acyl-carrier-protein]:NADP+ oxidoreductase | NADP + D-3-Hydroxyhexanoyl-[acp] <=> H+ + NADPH + 3-Oxohexanoyl-[acp] | cytosol | 2.3.1.85, 2.3.1.86 | AP027764_1_2073 or AP027764_1_2174 or AP027764_1_2734 or AP027764_1_3781 or AP027764_1_778 | -
rxn07981_c0: 3-hydroxyacyl-[acyl-carrier-protein] dehydratase (n-C4:0) | (R)-3-Hydroxyacyl-[acyl-carrier protein] <=> H2O + But-2-enoyl-[acyl-carrier protein] | cytosol | 4.2.1.59 | AP027764_1_2879 or AP027764_1_3636 | -
rxn05330_c0: (3R)-3-Hydroxybutanoyl-[acyl-carrier-protein] hydro-lyase | D-3-Hydroxyhexanoyl-[acp] <=> H2O + (2E)-Hexenoyl-[acp] | cytosol | 2.3.1.85, 2.3.1.86 | AP027764_1_2073 or AP027764_1_2174 or AP027764_1_2879 or AP027764_1_3636 or AP027764_1_3781 or AP027764_1_778 | -
rxn05326_c0: Hexanoyl-[acyl-carrier protein]:malonyl-CoA C-acyltransferase(decarboxylating, oxoacyl- and enoyl-reducing) | H+ + NADH + (2E)-Hexenoyl-[acp] => NAD + Hexanoyl-ACP | cytosol | 2.3.1.85, 2.3.1.86 | AP027764_1_2073 or AP027764_1_2174 or AP027764_1_2554 or AP027764_1_3781 or AP027764_1_778 | -
rxn05350_c0: hexanoyl-[acyl-carrier protein]:malonyl-[acyl-carrier-protein] C-acyltransferase (decarboxylating) | H+ + Hexanoyl-ACP + Malonyl-acyl-carrierprotein- => CO2 + 3-oxooctanoyl-acp + ACP | cytosol | 2.3.1.85, 2.3.1.86 | AP027764_1_1469 or AP027764_1_2073 or AP027764_1_2174 or AP027764_1_2732 or AP027764_1_2736 or AP027764_1_3781 or AP027764_1_778 | -
rxn05341_c0: (3R)-3-Hydroxyoctanoyl-[acyl-carrier-protein]:NADP+ oxidoreductase | NADP + (R)-3-Hydroxyoctanoyl-[acyl-carrier protein] <=> H+ + NADPH + 3-oxooctanoyl-acp | cytosol | 2.3.1.85, 2.3.1.86 | AP027764_1_2073 or AP027764_1_2174 or AP027764_1_2734 or AP027764_1_3781 or AP027764_1_778 | -
rxn05332_c0: (3R)-3-Hydroxypalmitoyl-[acyl-carrier-protein] hydro-lyase | R-3-hydroxypalmitoyl-acyl-carrierprotein- <=> H2O + (2E)-Hexadecenoyl-[acp] | cytosol | 2.3.1.85, 2.3.1.86 | AP027764_1_2073 or AP027764_1_2174 or AP027764_1_2879 or AP027764_1_3636 or AP027764_1_3781 or AP027764_1_778 | -
rxn05328_c0: Hexadecanoyl-[acyl-carrier protein]:malonyl-CoA C-acyltransferase(decarboxylating, oxoacyl- and enoyl-reducing) | H+ + NADH + (2E)-Hexadecenoyl-[acp] => NAD + hexadecanoyl-acp | cytosol | 2.3.1.85, 2.3.1.86 | AP027764_1_2073 or AP027764_1_2174 or AP027764_1_2554 or AP027764_1_3781 or AP027764_1_778 | -
rxn08392_c0: trans hexadecenoyl-[acp] reductase | H+ + NADH + (2E)-Hexadecenoyl-[acp] => NAD + Palmitoyl-ACP | cytosol | 1.3.1.9 | AP027764_1_2554 | -
rxn08001_c0: 3-oxoacyl-[acyl-carrier-protein] synthase (n-C18:0) | H+ + Malonyl-acyl-carrierprotein- + Palmitoyl-ACP => CO2 + ACP + 3-Oxooctadecanoyl-[acyl-carrier protein] | cytosol | 2.3.1.179, 2.3.1.41 | AP027764_1_1469 or AP027764_1_2732 | -
rxn07992_c0: 3-oxoacyl-[acyl-carrier-protein] reductase (n-C18:0) | H+ + NADPH + 3-Oxooctadecanoyl-[acyl-carrier protein] <=> NADP + R-3-Hydroxyoctadecanoyl-acyl-carrierprotein- | cytosol | 1.1.1.100 | AP027764_1_2734 | -
rxn07979_c0: 3-hydroxyacyl-[acyl-carrier-protein] dehydratase (n-C18:0) | R-3-Hydroxyoctadecanoyl-acyl-carrierprotein- => H2O + trans-octadec-2-enoyl-[acyl-carrier protein] | cytosol | 4.2.1.59 | AP027764_1_2879 or AP027764_1_3636 | -
rxn05334_c0: (3R)-3-Hydroxybutanoyl-[acyl-carrier-protein] hydro-lyase | (R)-3-Hydroxyoctanoyl-[acyl-carrier protein] => H2O + (2E)-Octenoyl-[acp] | cytosol | 2.3.1.85, 2.3.1.86 | AP027764_1_2073 or AP027764_1_2174 or AP027764_1_2879 or AP027764_1_3636 or AP027764_1_3781 or AP027764_1_778 | -
rxn05325_c0: Octanoyl-[acyl-carrier protein]:malonyl-CoA C-acyltransferase(decarboxylating, oxoacyl- and enoyl-reducing) | H+ + NADH + (2E)-Octenoyl-[acp] => NAD + Octanoyl-ACP | cytosol | 2.3.1.85, 2.3.1.86 | AP027764_1_2073 or AP027764_1_2174 or AP027764_1_2554 or AP027764_1_3781 or AP027764_1_778 | -
rxn05343_c0: Octanoyl-[acyl-carrier protein]:malonyl-[acyl-carrier-protein] C-acyltransferase (decarboxylating) | H+ + Octanoyl-ACP + Malonyl-acyl-carrierprotein- => CO2 + 3-oxodecanoyl-acp + ACP | cytosol | 2.3.1.85, 2.3.1.86 | AP027764_1_1469 or AP027764_1_2073 or AP027764_1_2174 or AP027764_1_2732 or AP027764_1_2736 or AP027764_1_3781 or AP027764_1_778 | -
rxn05338_c0: (3R)-3-Hydroxydecanoyl-[acyl-carrier-protein]:NADP+ oxidoreductase | H+ + NADPH + 3-oxodecanoyl-acp => NADP + (R)-3-Hydroxydecanoyl-[acyl-carrier protein] | cytosol | 2.3.1.85, 2.3.1.86 | AP027764_1_2073 or AP027764_1_2174 or AP027764_1_2734 or AP027764_1_3781 or AP027764_1_778 | -
rxn05333_c0: (3R)-3-Hydroxybutanoyl-[acyl-carrier-protein] hydro-lyase | (R)-3-Hydroxydecanoyl-[acyl-carrier protein] <=> H2O + (2E)-Decenoyl-[acp] | cytosol | 2.3.1.85, 2.3.1.86 | AP027764_1_2073 or AP027764_1_2174 or AP027764_1_2879 or AP027764_1_3636 or AP027764_1_3781 or AP027764_1_778 | -
rxn05327_c0: Decanoyl-[acyl-carrier protein]:malonyl-CoA C-acyltransferase(decarboxylating, oxoacyl- and enoyl-reducing) | H+ + NADH + (2E)-Decenoyl-[acp] => NAD + Decanoyl-ACP | cytosol | 2.3.1.85, 2.3.1.86 | AP027764_1_2073 or AP027764_1_2174 or AP027764_1_2554 or AP027764_1_3781 or AP027764_1_778 | -
rxn05348_c0: Decanoyl-[acyl-carrier protein]:malonyl-[acyl-carrier-protein] C-acyltransferase (decarboxylating) | H+ + Decanoyl-ACP + Malonyl-acyl-carrierprotein- => CO2 + 3-oxododecanoyl-acp + ACP | cytosol | 2.3.1.85, 2.3.1.86 | AP027764_1_1469 or AP027764_1_2073 or AP027764_1_2174 or AP027764_1_2732 or AP027764_1_2736 or AP027764_1_3781 or AP027764_1_778 | -
rxn05340_c0: (3R)-3-Hydroxydodecanoyl-[acyl-carrier-protein]:NADP+ oxidoreductase | NADP + D-3-Hydroxydodecanoyl-[acp] <=> H+ + NADPH + 3-oxododecanoyl-acp | cytosol | 2.3.1.85, 2.3.1.86 | AP027764_1_2073 or AP027764_1_2174 or AP027764_1_2734 or AP027764_1_3781 or AP027764_1_778 | -
rxn08433_c0: fatty-acyl-ACP hydrolase | H2O + Decanoyl-ACP => H+ + ACP + Decanoate | cytosol | 3.1.2.14 | AP027764_1_3309 | -
rxn09453_c0: fatty-acid--CoA ligase (decanoate), peroxisomal | ATP + CoA + Decanoate => PPi + H+ + AMP + Decanoyl-CoA | cytosol | 6.2.1.2, 6.2.1.3 | AP027764_1_2073 or AP027764_1_2174 or AP027764_1_3781 | -
rxn08438_c0: fatty-acyl-ACP hydrolase | H2O + Octanoyl-ACP => H+ + ACP + octanoate | cytosol | 3.1.2.14 | AP027764_1_3309 | -
rxn09444_c0: octanoyl-CoA ligase | ATP + CoA + octanoate => PPi + H+ + AMP + Octanoyl-CoA | cytosol | 6.2.1.2, 6.2.1.3 | AP027764_1_2073 or AP027764_1_2174 or AP027764_1_3781 | -
rxn05335_c0: (3R)-3-Hydroxypalmitoyl-[acyl-carrier-protein] hydro-lyase | HMA <=> H2O + (2E)-Tetradecenoyl-[acp] | cytosol | 2.3.1.85, 2.3.1.86 | AP027764_1_2073 or AP027764_1_2174 or AP027764_1_2879 or AP027764_1_3636 or AP027764_1_3781 or AP027764_1_778 | -
rxn05323_c0: Tetradecanoyl-[acyl-carrier protein]:malonyl-CoA C-acyltransferase(decarboxylating, oxoacyl- and enoyl-reducing) | H+ + NADH + (2E)-Tetradecenoyl-[acp] => NAD + Myristoyl-ACP | cytosol | 2.3.1.85, 2.3.1.86 | AP027764_1_2073 or AP027764_1_2174 or AP027764_1_2554 or AP027764_1_3781 or AP027764_1_778 | -
rxn05344_c0: Tetradecanoyl-[acyl-carrier protein]:malonyl-[acyl-carrier-protein] C-acyltransferase (decarboxylating) | H+ + Myristoyl-ACP + Malonyl-acyl-carrierprotein- => CO2 + 3-oxohexadecanoyl-acp + ACP | cytosol | 2.3.1.85, 2.3.1.86 | AP027764_1_1469 or AP027764_1_2073 or AP027764_1_2174 or AP027764_1_2732 or AP027764_1_2736 or AP027764_1_3781 or AP027764_1_778 | -
rxn05336_c0: (3R)-3-Hydroxypalmitoyl-[acyl-carrier-protein]:NADP+ oxidoreductase | NADP + R-3-hydroxypalmitoyl-acyl-carrierprotein- <=> H+ + NADPH + 3-oxohexadecanoyl-acp | cytosol | 2.3.1.85, 2.3.1.86 | AP027764_1_2073 or AP027764_1_2174 or AP027764_1_2734 or AP027764_1_3781 or AP027764_1_778 | -
rxn08434_c0: fatty-acyl-ACP hydrolase | H2O + Myristoyl-ACP => H+ + ACP + Myristic acid | cytosol | 3.1.2.14 | AP027764_1_3309 | -
rxn05736_c0: acyl-coenzyme A ligase | ATP + CoA + Myristic acid => PPi + H+ + AMP + Myristoyl-CoA | cytosol | 6.2.1.2, 6.2.1.3 | AP027764_1_2073 or AP027764_1_2174 or AP027764_1_3781 | -
rxn05339_c0: (3R)-3-Hydroxybutanoyl-[acyl-carrier protein]:NADP+ oxidoreductase | NADP + (R)-3-Hydroxybutanoyl-[acyl-carrier protein] <=> H+ + NADPH + Acetoacetyl-ACP | cytosol | 2.3.1.85, 2.3.1.86 | AP027764_1_2073 or AP027764_1_2174 or AP027764_1_2734 or AP027764_1_3781 or AP027764_1_778 | -
rxn05347_c0: Acyl-[acyl-carrier-protein]:malonyl-[acyl-carrier-protein] C-acyltransferase (decarboxylating) | H+ + Malonyl-acyl-carrierprotein- + Acetyl-ACP => CO2 + Acetoacetyl-ACP + ACP | cytosol | 2.3.1.85, 2.3.1.86 | AP027764_1_1469 or AP027764_1_2073 or AP027764_1_2174 or AP027764_1_2732 or AP027764_1_2736 or AP027764_1_3781 or AP027764_1_778 | -
rxn05360_c0: 4-methyl-3-oxo-hexanoyl-ACP:NADP+ oxidoreductase | H+ + NADPH + 4-methyl-3-oxo-hexanoyl-ACP <=> NADP + 4-methyl-3-hydroxy-hexanoyl-ACP | cytosol | 1.1.1.100 | AP027764_1_2734 | -
rxn05364_c0: 6-methyl-3-oxo-octanoyl-ACP:NADP+ oxidoreductase | H+ + NADPH + 6-methyl-3-oxo-octanoyl-ACP <=> NADP + 6-methyl-3-hydroxy-octanoyl-ACP | cytosol | 1.1.1.100 | AP027764_1_2734 | -
rxn05368_c0: 8-methyl-3-oxo-decanoyl-ACP:NADP+ oxidoreductase | H+ + NADPH + 8-methyl-3-oxo-decanoyl-ACP <=> NADP + 8-methyl-3-hydroxy-decanoyl-ACP | cytosol | 1.1.1.100 | AP027764_1_2734 | -
rxn05372_c0: 10-methyl-3-oxo-dodecanoyl-ACP:NADP+ oxidoreductase | H+ + NADPH + 10-methyl-3-oxo-dodecanoyl-ACP <=> NADP + 10-methyl-3-hydroxy-dodecanoyl-ACP | cytosol | 1.1.1.100 | AP027764_1_2734 | -
rxn05376_c0: 12-methyl-3-oxo-tetra-decanoyl-ACP:NADP+ oxidoreductase | H+ + NADPH + 12-methyl-3-oxo-tetra-decanoyl-ACP <=> NADP + 12-methyl-3-hydroxy-tetra-decanoyl-ACP | cytosol | 1.1.1.100 | AP027764_1_2734 | -
rxn05380_c0: 14-methyl-3-oxo-hexa-decanoyl-ACP:NADP+ oxidoreductase | H+ + NADPH + 14-methyl-3-oxo-hexa-decanoyl-ACP <=> NADP + 14-methyl-3-hydroxy-hexa-decanoyl-ACP | cytosol | 1.1.1.100 | AP027764_1_2734 | -
rxn05385_c0: 5-methyl-3-oxo-hexanoyl-ACP:NADP+ oxidoreductase | H+ + NADPH + 5-methyl-3-oxo-hexanoyl-ACP <=> NADP + 5-methyl-3-hydroxy-hexanoyl-ACP | cytosol | 1.1.1.100 | AP027764_1_2734 | -
rxn05389_c0: 7-methyl-3-oxo-octanoyl-ACP:NADP+ oxidoreductase | H+ + NADPH + 7-methyl-3-oxo-octanoyl-ACP <=> NADP + 7-methyl-3-hydroxy-octanoyl-ACP | cytosol | 1.1.1.100 | AP027764_1_2734 | -
rxn05393_c0: 9-methyl-3-oxo-decanoyl-ACP:NADP+ oxidoreductase | H+ + NADPH + 9-methyl-3-oxo-decanoyl-ACP <=> NADP + 9-methyl-3-hydroxy-decanoyl-ACP | cytosol | 1.1.1.100 | AP027764_1_2734 | -
rxn05397_c0: 11-methyl-3-oxo-dodecanoyl-ACP:NADP+ oxidoreductase | H+ + NADPH + 11-methyl-3-oxo-dodecanoyl-ACP <=> NADP + 11-methyl-3-hydroxy-dodecanoyl-ACP | cytosol | 1.1.1.100 | AP027764_1_2734 | -
rxn05401_c0: 13-methyl-3-oxo-tetra-decanoyl-ACP:NADP+ oxidoreductase | H+ + NADPH + 13-methyl-3-oxo-tetra-decanoyl-ACP <=> NADP + 13-methyl-3-hydroxy-tetra-decanoyl-ACP | cytosol | 1.1.1.100 | AP027764_1_2734 | -
rxn05405_c0: 15-methyl-3-oxo-hexa-decanoyl-ACP:NADP+ oxidoreductase | H+ + NADPH + 15-methyl-3-oxo-hexa-decanoyl-ACP <=> NADP + 15-methyl-3-hydroxy-hexa-decanoyl-ACP | cytosol | 1.1.1.100 | AP027764_1_2734 | -
rxn05410_c0: 4-methyl-3-oxo-pentanoyl-ACP:NADP+ oxidoreductase | H+ + NADPH + 4-methyl-3-oxo-pentanoyl-ACP <=> NADP + 4-methyl-3-hydroxy-pentanoyl-ACP | cytosol | 1.1.1.100 | AP027764_1_2734 | -
rxn05414_c0: 6-methyl-3-oxo-heptanoyl-ACP:NADP+ oxidoreductase | H+ + NADPH + 6-methyl-3-oxo-heptanoyl-ACP <=> NADP + 6-methyl-3-hydroxy-heptanoyl-ACP | cytosol | 1.1.1.100 | AP027764_1_2734 | -
rxn05418_c0: 8-methyl-3-oxo-nonanoyl-ACP:NADP+ oxidoreductase | H+ + NADPH + 8-methyl-3-oxo-nonanoyl-ACP <=> NADP + 8-methyl-3-hydroxy-nonanoyl-ACP | cytosol | 1.1.1.100 | AP027764_1_2734 | -
rxn05422_c0: 10-methyl-3-oxo-undecanoyl-ACP:NADP+ oxidoreductase | H+ + NADPH + 10-methyl-3-oxo-undecanoyl-ACP <=> NADP + 10-methyl-3-hydroxy-undecanoyl-ACP | cytosol | 1.1.1.100 | AP027764_1_2734 | -
rxn05426_c0: 12-methyl-3-oxo-tridecanoyl-ACP:NADP+ oxidoreductase | H+ + NADPH + 12-methyl-3-oxo-tridecanoyl-ACP <=> NADP + 12-methyl-3-hydroxy-tridecanoyl-ACP | cytosol | 1.1.1.100 | AP027764_1_2734 | -
rxn05430_c0: 14-methyl-3-oxo-pentadecanoyl-ACP:NADP+ oxidoreductase | H+ + NADPH + 14-methyl-3-oxo-pentadecanoyl-ACP <=> NADP + 14-methyl-3-hydroxy-pentadecanoyl-ACP | cytosol | 1.1.1.100 | AP027764_1_2734 | -
rxn05461_c0: 3-Hydroxyoctodecanoyl-ACP:NADP+ oxidoreductase | H+ + NADPH + 3-Oxooctodecanoyl-ACP <=> NADP + 3-Hydroxyoctodecanoyl-ACP | cytosol | 1.1.1.100 | AP027764_1_2734 | -
rxn05994_c0: acyl-[acyl-carrier-protein]:NAD+ oxidoreductase | H+ + NADH + trans-2,3-Dehydroacyl-[acyl-carrier protein] => NAD + Acyl-[acyl-carrier protein] | cytosol | 1.3.1.9 | AP027764_1_2554 | -
rxn06698_c0: (3R)-3-Hydroxypalmitoyl-[acyl-carrier protein] hydro-lyase | R-3-hydroxypalmitoyl-acyl-carrierprotein- <=> H2O + 2-Hexadecenoyl-[acyl-carrier protein] | cytosol | 4.2.1.59 | AP027764_1_2879 or AP027764_1_3636 | -
rxn07579_c0: rxn07579 | H+ + NADH + (2E)-Octadecenoyl-[acp] => NAD + Stearoyl-[acyl-carrier protein] | cytosol | 1.3.1.9 | AP027764_1_2554 | -
rxn11700_c0: rxn11700 | H2O + Stearoyl-[acyl-carrier protein] => H+ + ACP + ocdca | cytosol | 3.1.2.14 | AP027764_1_3309 | -
rxn09449_c0: acyl-coenzyme A ligase | ATP + CoA + ocdca => PPi + H+ + AMP + strcoa | cytosol | 6.2.1.2, 6.2.1.3 | AP027764_1_2073 or AP027764_1_2174 or AP027764_1_3781 | -
rxn07997_c0: 3-oxoacyl-[acyl-carrier-protein] synthase (n-C12:1) | H+ + Malonyl-acyl-carrierprotein- + cis-dec-3-enoyl-[acyl-carrier protein] => CO2 + ACP + 3-oxo-cis-dodec-5-enoyl-[acyl-carrier protein] | cytosol | 2.3.1.179, 2.3.1.41 | AP027764_1_1469 or AP027764_1_2732 | -
rxn07987_c0: 3-oxoacyl-[acyl-carrier-protein] reductase (n-C12:1) | H+ + NADPH + 3-oxo-cis-dodec-5-enoyl-[acyl-carrier protein] <=> NADP + (R)-3-hydroxy-cis-dodec-5-enoyl-[acyl-carrier protein] | cytosol | 1.1.1.100 | AP027764_1_2734 | -
rxn07976_c0: 3-hydroxyacyl-[acyl-carrier-protein] dehydratase (n-C12:1) | (R)-3-hydroxy-cis-dodec-5-enoyl-[acyl-carrier protein] => H2O + trans-3-cis-5-dodecenoyl-[acyl-carrier protein] | cytosol | 4.2.1.59 | AP027764_1_2879 or AP027764_1_3636 | -
rxn08386_c0: enoyl-[acyl-carrier-protein] reductase (NADH) (n-C12:1) | H+ + NADH + trans-3-cis-5-dodecenoyl-[acyl-carrier protein] <=> NAD + cis-dodec-5-enoyl-[acyl-carrier protein] | cytosol | 1.3.1.9 | AP027764_1_2554 | -
rxn07998_c0: 3-oxoacyl-[acyl-carrier-protein] synthase (n-C14:1) | H+ + Malonyl-acyl-carrierprotein- + cis-dodec-5-enoyl-[acyl-carrier protein] => CO2 + ACP + 3-oxo-cis-myristol-7-eoyl-[acyl-carrier protein] | cytosol | 2.3.1.179, 2.3.1.41 | AP027764_1_1469 or AP027764_1_2732 | -
rxn07989_c0: 3-oxoacyl-[acyl-carrier-protein] reductase (n-C14:1) | H+ + NADPH + 3-oxo-cis-myristol-7-eoyl-[acyl-carrier protein] <=> NADP + (R)-3-hydroxy-cis-myristol-7-eoyl-[acyl-carrier protein] | cytosol | 1.1.1.100 | AP027764_1_2734 | -
rxn07977_c0: 3-hydroxyacyl-[acyl-carrier-protein] dehydratase (n-C14:1) | (R)-3-hydroxy-cis-myristol-7-eoyl-[acyl-carrier protein] => H2O + trans-3-cis-7-myristoleoyl-[acyl-carrier protein] | cytosol | 4.2.1.59 | AP027764_1_2879 or AP027764_1_3636 | -
rxn08390_c0: enoyl-[acyl-carrier-protein] reductase (NADH) (n-C14:1) | H+ + NADH + trans-3-cis-7-myristoleoyl-[acyl-carrier protein] <=> NAD + Tetradecenoyl-ACP | cytosol | 1.3.1.9 | AP027764_1_2554 | -
rxn08000_c0: 3-oxoacyl-[acyl-carrier-protein] synthase (n-C16:1) | H+ + Malonyl-acyl-carrierprotein- + Tetradecenoyl-ACP => CO2 + ACP + 3-oxo-cis-palm-9-eoyl-[acyl-carrier protein] | cytosol | 2.3.1.179, 2.3.1.41 | AP027764_1_1469 or AP027764_1_2732 | -
rxn07991_c0: 3-oxoacyl-[acyl-carrier-protein] reductase (n-C16:1) | H+ + NADPH + 3-oxo-cis-palm-9-eoyl-[acyl-carrier protein] <=> NADP + (R)-3-hydroxy-cis-palm-9-eoyl-[acyl-carrier protein] | cytosol | 1.1.1.100 | AP027764_1_2734 | -
rxn07978_c0: 3-hydroxyacyl-[acyl-carrier-protein] dehydratase (n-C16:1) | (R)-3-hydroxy-cis-palm-9-eoyl-[acyl-carrier protein] => H2O + trans-3-cis-9-palmitoleoyl-[acyl-carrier protein] | cytosol | 4.2.1.59 | AP027764_1_2879 or AP027764_1_3636 | -
rxn08394_c0: enoyl-[acyl-carrier-protein] reductase (NADH) (n-C16:1) | H+ + NADH + trans-3-cis-9-palmitoleoyl-[acyl-carrier protein] <=> NAD + Hexadecenoyl-ACP | cytosol | 1.3.1.9 | AP027764_1_2554 | -
rxn08002_c0: 3-oxoacyl-[acyl-carrier-protein] synthase (n-C18:1) | H+ + Malonyl-acyl-carrierprotein- + Hexadecenoyl-ACP => CO2 + ACP + 3-oxo-cis-vacc-11-enoyl-[acyl-carrier protein] | cytosol | 2.3.1.179, 2.3.1.41 | AP027764_1_1469 or AP027764_1_2732 | -
rxn07993_c0: 3-oxoacyl-[acyl-carrier-protein] reductase (n-C18:1) | H+ + NADPH + 3-oxo-cis-vacc-11-enoyl-[acyl-carrier protein] <=> NADP + (R)-3-hydroxy-cis-vacc-11-enoyl-[acyl-carrier protein] | cytosol | 1.1.1.100 | AP027764_1_2734 | -
rxn07980_c0: 3-hydroxyacyl-[acyl-carrier-protein] dehydratase (n-C18:1) | (R)-3-hydroxy-cis-vacc-11-enoyl-[acyl-carrier protein] => H2O + trans-3-cis-11-vacceoyl-[acyl-carrier protein] | cytosol | 4.2.1.59 | AP027764_1_2879 or AP027764_1_3636 | -
rxn08398_c0: enoyl-[acyl-carrier-protein] reductase (NADH) (n-C18:1) | H+ + NADH + trans-3-cis-11-vacceoyl-[acyl-carrier protein] <=> NAD + Octadecenoyl-ACP | cytosol | 1.3.1.9 | AP027764_1_2554 | -
rxn08448_c0: fatty-acid-CoA ligase (decanoate transport via vectoral Co-A coupling) | ATP [cytosol] + CoA [cytosol] + H+ [extracellular space] + Decanoate [extracellular space] => PPi [cytosol] + 2 H+ [cytosol] + AMP [cytosol] + Decanoyl-CoA [cytosol] | several | 6.2.1.2, 6.2.1.3 | AP027764_1_2073 or AP027764_1_2174 or AP027764_1_3781 | -
rxn08449_c0: fatty-acid-CoA ligase (dodecanoate transport via vectoral Co-A coupling) | ATP [cytosol] + CoA [cytosol] + H+ [extracellular space] + ddca [extracellular space] => PPi [cytosol] + 2 H+ [cytosol] + AMP [cytosol] + Lauroyl-CoA [cytosol] | several | 6.2.1.2, 6.2.1.3 | AP027764_1_2073 or AP027764_1_2174 or AP027764_1_3781 | -
rxn08450_c0: fatty-acid-CoA ligase (tetradecanoate transport via vectoral Co-A coupling) | ATP [cytosol] + CoA [cytosol] + H+ [extracellular space] + Myristic acid [extracellular space] => PPi [cytosol] + 2 H+ [cytosol] + AMP [cytosol] + Myristoyl-CoA [cytosol] | several | 6.2.1.2, 6.2.1.3 | AP027764_1_2073 or AP027764_1_2174 or AP027764_1_3781 | -
rxn08451_c0: fatty-acid-CoA ligase (tetradecenoate transport via vectoral Co-A coupling) | ATP [cytosol] + CoA [cytosol] + H+ [extracellular space] + tetradecenoate [extracellular space] => PPi [cytosol] + H+ [cytosol] + AMP [cytosol] + Tetradecenoyl-CoA [cytosol] | several | 6.2.1.2, 6.2.1.3 | AP027764_1_2073 or AP027764_1_2174 or AP027764_1_3781 | -
rxn08452_c0: fatty-acid-CoA ligase (hexadecanoate transport via vectoral Co-A coupling) | ATP [cytosol] + CoA [cytosol] + H+ [extracellular space] + Palmitate [extracellular space] => PPi [cytosol] + 2 H+ [cytosol] + AMP [cytosol] + Palmitoyl-CoA [cytosol] | several | 6.2.1.2, 6.2.1.3 | AP027764_1_2073 or AP027764_1_2174 or AP027764_1_3781 | -
rxn08453_c0: fatty-acid-CoA ligase (hexadecenoate transport via vectoral Co-A coupling) | ATP [cytosol] + CoA [cytosol] + H+ [extracellular space] + hexadecenoate [extracellular space] => PPi [cytosol] + H+ [cytosol] + AMP [cytosol] + Hexadecenoyl-CoA [cytosol] | several | 6.2.1.2, 6.2.1.3 | AP027764_1_2073 or AP027764_1_2174 or AP027764_1_3781 | -
rxn08454_c0: fatty-acid-CoA ligase (octadecanoate transport via vectoral Co-A coupling) | ATP [cytosol] + CoA [cytosol] + H+ [extracellular space] + ocdca [extracellular space] => PPi [cytosol] + 2 H+ [cytosol] + AMP [cytosol] + strcoa [cytosol] | several | 6.2.1.2, 6.2.1.3 | AP027764_1_2073 or AP027764_1_2174 or AP027764_1_3781 | -
rxn08455_c0: fatty-acid-CoA ligase (octadecenoate transport via vectoral Co-A coupling) | ATP [cytosol] + CoA [cytosol] + H+ [extracellular space] + octadecenoate [extracellular space] => PPi [cytosol] + H+ [cytosol] + AMP [cytosol] + Octadecenoyl-CoA [cytosol] | several | 6.2.1.2, 6.2.1.3 | AP027764_1_2073 or AP027764_1_2174 or AP027764_1_3781 | -
rxn08456_c0: fatty-acid-CoA ligase (hexanoate transport via vectoral Co-A coupling) | ATP [cytosol] + CoA [cytosol] + H+ [extracellular space] + Hexanoate [extracellular space] => PPi [cytosol] + 2 H+ [cytosol] + AMP [cytosol] + Hexanoyl-CoA [cytosol] | several | 6.2.1.2, 6.2.1.3 | AP027764_1_2073 or AP027764_1_2174 or AP027764_1_3781 | -
rxn08457_c0: fatty-acid-CoA ligase (octanoate transport via vectoral Co-A coupling) | ATP [cytosol] + CoA [cytosol] + H+ [extracellular space] + octanoate [extracellular space] => PPi [cytosol] + 2 H+ [cytosol] + AMP [cytosol] + Octanoyl-CoA [cytosol] | several | 6.2.1.2, 6.2.1.3 | AP027764_1_2073 or AP027764_1_2174 or AP027764_1_3781 | -
rxn09447_c0: fatty-acid--CoA ligase (octadecynoate) | ATP + CoA + octadecynoate => PPi + AMP + Octadecynoyl-CoA | cytosol | 6.2.1.2, 6.2.1.3 | AP027764_1_2073 or AP027764_1_2174 or AP027764_1_3781 | -
rxn09456_c0: fatty-acyl-ACP hydrolase | H2O + Octadecanoyl-ACP => H+ + ACP + ocdca | cytosol | 3.1.2.14 | AP027764_1_3309 | -
rxn10019_c0: fatty-acid--CoA ligase (Iso-C16:1) | ATP + CoA + Fatty acid (Iso-C16:1) <=> PPi + H+ + AMP + Iso-C16:1 CoA | cytosol | 6.2.1.2, 6.2.1.3 | AP027764_1_2073 or AP027764_1_2174 or AP027764_1_3781 | -
rxn10020_c0: fatty-acid--CoA ligase (anteiso-C17:1) | ATP + CoA + Fatty acid (Anteiso-C17:1) <=> PPi + H+ + AMP + Anteiso-C17:1 CoA | cytosol | 6.2.1.2, 6.2.1.3 | AP027764_1_2073 or AP027764_1_2174 or AP027764_1_3781 | -
rxn10021_c0: fatty-acid--CoA ligase (Iso-C17:1) | ATP + CoA + Fatty acid (Iso-C17:1) <=> PPi + H+ + AMP + Iso-C17:1 CoA | cytosol | 6.2.1.2, 6.2.1.3 | AP027764_1_2073 or AP027764_1_2174 or AP027764_1_3781 | -
rxn10404_c0: fatty-acid--CoA ligase (Iso-C14:0) | ATP + CoA + fa1 => PPi + AMP + Iso-C14:0 CoA | cytosol | 6.2.1.2, 6.2.1.3 | AP027764_1_2073 or AP027764_1_2174 or AP027764_1_3781 | -
rxn10405_c0: fatty-acid--CoA ligase (anteiso-C15:0) | ATP + CoA + fa4 => PPi + AMP + Anteiso-C15:0 CoA | cytosol | 6.2.1.2, 6.2.1.3 | AP027764_1_2073 or AP027764_1_2174 or AP027764_1_3781 | -
rxn10406_c0: fatty-acid--CoA ligase (Iso-C15:0) | ATP + CoA + fa3 => PPi + AMP + Iso-C15:0 CoA | cytosol | 6.2.1.2, 6.2.1.3 | AP027764_1_2073 or AP027764_1_2174 or AP027764_1_3781 | -
rxn10407_c0: fatty-acid--CoA ligase (Iso-C16:0) | ATP + CoA + fa6 => PPi + AMP + Iso-C16:0 CoA | cytosol | 6.2.1.2, 6.2.1.3 | AP027764_1_2073 or AP027764_1_2174 or AP027764_1_3781 | -
rxn10409_c0: fatty-acid--CoA ligase (Iso-C17:0) | ATP + CoA + fa11 => PPi + AMP + Iso-C17:0 CoA | cytosol | 6.2.1.2, 6.2.1.3 | AP027764_1_2073 or AP027764_1_2174 or AP027764_1_3781 | -
rxn12282_c0: acyl coa transferase (c18:1(c9)) | ATP + CoA + Oleate => PPi + H+ + AMP + cis-octadec-9-enoyl-coa | cytosol | 6.2.1.2, 6.2.1.3 | AP027764_1_2073 or AP027764_1_2174 or AP027764_1_3781 | -
rxn13667_c0: b-ketoacyl synthetase (Iso-C14:0) | 12 H+ + 8 NADPH + 4 Malonyl-acyl-carrierprotein- + Iso-C6:0 ACP => 4 H2O + 4 CO2 + 8 NADP + 4 ACP + Iso-C14:0 ACP | cytosol | 2.3.1.179, 2.3.1.41 | AP027764_1_1469 or AP027764_1_2732 | -
rxn13668_c0: b-ketoacyl synthetase (Iso-C15:0) | 12 H+ + 8 NADPH + 4 Malonyl-acyl-carrierprotein- + Iso-C7:0 ACP => 4 H2O + 4 CO2 + 8 NADP + 4 ACP + iso-C15:0 ACP | cytosol | 2.3.1.179, 2.3.1.41 | AP027764_1_1469 or AP027764_1_2732 | -
rxn13669_c0: b-ketoacyl synthetase (C15:0) | 15 H+ + 10 NADPH + 5 Malonyl-acyl-carrierprotein- + Fatty Acid (n-C5:0 ACP) => 5 H2O + 5 CO2 + 10 NADP + 5 ACP + pentadecanoyl-ACP (n-C15:0ACP) | cytosol | 2.3.1.179, 2.3.1.41 | AP027764_1_1469 or AP027764_1_2732 | -
rxn13671_c0: b-ketoacyl synthetase (Iso-C16:0) | 15 H+ + 10 NADPH + 5 Malonyl-acyl-carrierprotein- + Iso-C6:0 ACP => 5 H2O + 5 CO2 + 10 NADP + 5 ACP + Iso-C16:0 ACP | cytosol | 2.3.1.179, 2.3.1.41 | AP027764_1_1469 or AP027764_1_2732 | -
rxn13673_c0: b-ketoacyl synthetase (C17:0) | 18 H+ + 12 NADPH + 6 Malonyl-acyl-carrierprotein- + Fatty Acid (n-C5:0 ACP) => 6 H2O + 6 CO2 + 12 NADP + 6 ACP + heptadecanoyl-ACP (n-C17:0ACP) | cytosol | 2.3.1.179, 2.3.1.41 | AP027764_1_1469 or AP027764_1_2732 | -

Genes: AP027764_1_2073, AP027764_1_2174, AP027764_1_3781, AP027764_1_2554, AP027764_1_778, AP027764_1_2879, AP027764_1_3636, AP027764_1_2734, AP027764_1_1469, AP027764_1_2732, AP027764_1_2736, AP027764_1_261, AP027764_1_293, AP027764_1_3309, AP027764_1_3324